One subsystem of The Consensus Genome-Scale Metabolic Model of Yeast (hongzhonglu/digital_cell_course), a genome-scale metabolic model of Saccharomyces cerevisiae S288C: 32 reactions and 7 genes.

reaction | equation | compartment | EC | gene rule | PMID
glycogen vacuolar 'transport' via autophagy | glycogen [cytoplasm] => glycogen [vacuole] | several | - | - | 11486014
L-aspartate transport | H+ [vacuole] + L-asparagine [vacuole] => H+ [cytoplasm] + L-asparagine [cytoplasm] | several | - | AVT3 [YKL146W] or AVT4 [YNL101W] | 11274162
L-glutamine transport | H+ [vacuole] + L-glutamine [vacuole] => H+ [cytoplasm] + L-glutamine [cytoplasm] | several | - | AVT3 [YKL146W] or AVT4 [YNL101W] | 11274162
L-isoleucine transport | H+ [vacuole] + L-isoleucine [vacuole] => H+ [cytoplasm] + L-isoleucine [cytoplasm] | several | - | AVT3 [YKL146W] or AVT4 [YNL101W] | 11274162
L-leucine transport, vacuoluar | H+ [vacuole] + L-leucine [vacuole] => H+ [cytoplasm] + L-leucine [cytoplasm] | several | - | AVT3 [YKL146W] or AVT4 [YNL101W] | 11274162
L-tyrosine transport | H+ [vacuole] + L-tyrosine [vacuole] => H+ [cytoplasm] + L-tyrosine [cytoplasm] | several | - | AVT3 [YKL146W] or AVT4 [YNL101W] | 11274162
putrescine transport | H+ [vacuole] + putrescine [cytoplasm] <=> H+ [cytoplasm] + putrescine [vacuole] | several | - | TPO1 [YLL028W] or TPO4 [YOR273C] | 11171066
spermidine transport | H+ [vacuole] + spermidine [cytoplasm] <=> H+ [cytoplasm] + spermidine [vacuole] | several | - | TPO1 [YLL028W] or TPO4 [YOR273C] | 11171066
spermine transport | H+ [vacuole] + spermine [cytoplasm] <=> H+ [cytoplasm] + spermine [vacuole] | several | - | TPO2 [YGR138C] or TPO1 [YLL028W] or TPO4 [YOR273C] or TPO3 [YPR156C] | 11171066
H+ diffusion | H+ [cytoplasm] <=> H+ [vacuole] | several | - | - | -
trehalose vacuolar transport | trehalose [cytoplasm] <=> trehalose [vacuole] | several | - | - | -
water diffusion | H2O [cytoplasm] <=> H2O [vacuole] | several | - | - | -
Calcium-transporting ATPase 2 (EC 3.6.3.8) (Vacuolar Ca(2+)-ATPase) | H2O [vacuole] + Ca(2+) [cytoplasm] + ATP [vacuole] => H+ [vacuole] + phosphate [vacuole] + Ca(2+) [vacuole] + ADP [vacuole] | several | 3.6.3.8 | PMC1 [YGL006W] | -
L-alanyl-L-glutamate transport in via proton symport | H+ [cytoplasm] + Ala-Glu [cytoplasm] <=> H+ [vacuole] + Ala-Glu [vacuole] | several | - | - | -
Ala-Thr transport via proton symport | H+ [cytoplasm] + Ala-Thr [cytoplasm] <=> H+ [vacuole] + Ala-Thr [vacuole] | several | - | - | -
Gly-Met transport via proton symport | H+ [cytoplasm] + Gly-Met [cytoplasm] <=> H+ [vacuole] + Gly-Met [vacuole] | several | - | - | -
Gly-Gln transport via proton symport | H+ [cytoplasm] + Gly-Gln [cytoplasm] <=> H+ [vacuole] + Gly-Gln [vacuole] | several | - | - | -
Ala-Gln transport via proton symport | H+ [cytoplasm] + Ala-Gln [cytoplasm] <=> H+ [vacuole] + Ala-Gln [vacuole] | several | - | - | -
Ala-His transport via proton symport | H+ [cytoplasm] + Ala-His [cytoplasm] <=> H+ [vacuole] + Ala-His [vacuole] | several | - | - | -
ala-L-asp-L transport via proton symport | H+ [cytoplasm] + Ala-Asp [cytoplasm] <=> H+ [vacuole] + Ala-Asp [vacuole] | several | - | - | -
Gly-Glu transport via proton symport (cytosol to vacuole) | H+ [cytoplasm] + Gly-Glu [cytoplasm] <=> H+ [vacuole] + Gly-Glu [vacuole] | several | - | - | -
L-methionine transport, vacuoluar | L-methionine [cytoplasm] <=> L-methionine [vacuole] | several | - | - | -
L-threonine transport, vacuoluar | L-threonine [cytoplasm] <=> L-threonine [vacuole] | several | - | - | -
Met-Ala transport via proton symport (cytosol to vacuole) | H+ [cytoplasm] + Met-Ala [cytoplasm] <=> H+ [vacuole] + Met-Ala [vacuole] | several | - | - | -
Ala-Leu transport via proton symport (cytosol to vacuole) | H+ [cytoplasm] + Ala-Leu [cytoplasm] <=> H+ [vacuole] + Ala-Leu [vacuole] | several | - | - | -
L-alanylglycine transport via proton antiport | H+ [cytoplasm] + Ala-Gly [cytoplasm] <=> H+ [vacuole] + Ala-Gly [vacuole] | several | - | - | -
Gly-Asn transport via proton symport | H+ [cytoplasm] + Gly-Asn [cytoplasm] <=> H+ [vacuole] + Gly-Asn [vacuole] | several | - | - | -
L-alanine transport in via proton symport | H+ [cytoplasm] + L-alanine [cytoplasm] <=> H+ [vacuole] + L-alanine [vacuole] | several | - | - | -
Glycine transport (vacuole) | H+ [cytoplasm] + L-glycine [cytoplasm] <=> H+ [vacuole] + L-glycine [vacuole] | several | - | - | -
ATP transport | ATP [cytoplasm] + ADP [vacuole] <=> ADP [cytoplasm] + ATP [vacuole] | several | 2.7.4.6 | - | -
D-mannose 6-phosphate transport | D-mannose 6-phosphate [cytoplasm] <=> D-mannose 6-phosphate [vacuole] | several | - | - | -
polyphosphate transport, v-c | H+ [vacuole] + polyphosphate [vacuole] <=> H+ [cytoplasm] + polyphosphate [cytoplasm] | several | - | - | -

Genes: AVT3, AVT4, TPO1, TPO4, TPO2, TPO3, PMC1

Subsystem: Transport [c, v]